L-methionine biosynthesis I in Akkermansia muciniphila
Subsystem of 239935.0 (lanl/friendlyNets), a genome-scale metabolic model of Akkermansia muciniphila. It holds 3 reactions.
The model file names no subsystems; reactions are grouped by the subsystem or pathway that their identifiers have in BiGG, VMH, KEGG or MetaCyc, so a group may be only a fragment of its pathway.

1. rxn42332_c0
   (2R)-2-azaniumyl-4-{[(2R)-2-azaniumyl-2-carboxylatoethyl]sulfanyl}butanoate => Homocysteine + Dehydroalanine  (cytosol)

2. rxn41492_c0
   Dehydroalanine => 2-iminiopropanoate  (cytosol)

3. rxn44493_c0
   H2O + 2-iminiopropanoate => NH3 + Pyruvate  (cytosol)